PlantCoreMetabolism v1.3.0 (NAMlab/PlantEd): superpathwayofglycolysis
Organism: an organism or community that the file does not name
6 reactions.

1. PYRUVDEH-RXN:NIL, EC 1.2.1.-
   PYRUVATE + NAD + CO-A -> NADH + ACETYL-COA + CARBON-DIOXIDE  (plastid)

2. PYRUVDEH-RXN:NIL, EC 1.2.1.-
   NAD + CO-A + PYRUVATE -> CARBON-DIOXIDE + ACETYL-COA + NADH  (mitochondrion)

3. PYRUVDEH-RXN:NIL, EC 1.2.1.-
   PYRUVATE + NAD + CO-A -> NADH + ACETYL-COA + CARBON-DIOXIDE  (plastid)

4. PYRUVDEH-RXN:NIL, EC 1.2.1.-
   NAD + CO-A + PYRUVATE -> ACETYL-COA + CARBON-DIOXIDE + NADH  (mitochondrion)

5. PYRUVDEH-RXN:NIL, EC 1.2.1.-
   PYRUVATE + NAD + CO-A -> NADH + ACETYL-COA + CARBON-DIOXIDE  (plastid)

6. PYRUVDEH-RXN:NIL, EC 1.2.1.-
   NAD + CO-A + PYRUVATE -> ACETYL-COA + CARBON-DIOXIDE + NADH  (mitochondrion)